# Selenocompound metabolism - Yersinia enterocolitica subsp. enterocolitica 8081 (serotype 0:8)
KEGG pathway yen00450
Organism: Yersinia enterocolitica subsp. enterocolitica 8081 (serotype 0:8) (Prokaryotes > Bacteria > Enterobacteria > Yersinia)
Projected from a reference pathway through KEGG orthologs, so not all of it need apply to this organism.
Class: Metabolism > Metabolism of other amino acids

Reactions
  L-Selenocysteine => L-Alanine + Hydrogen selenide. L-Selenocysteine + Reduced acceptor <=> Hydrogen selenide + L-Alanine + Acceptor (R03599, EC 4.4.1.16). Catalysed by cysteine desulfurase / selenocysteine lyase: YE2168.
  Hydrogen selenide => Selenophosphoric acid. ATP + Hydrogen selenide + H2O <=> AMP + Selenophosphoric acid + Orthophosphate (R03595, EC 2.7.9.3). Catalysed by selenide, water dikinase: selD (YE2258).
  L-Seryl-tRNA(Sec) + Selenophosphoric acid => L-Selenocysteinyl-tRNA(Sec). L-Seryl-tRNA(Sec) + Selenophosphoric acid <=> L-Selenocysteinyl-tRNA(Sec) + Orthophosphate (R08219, EC 2.9.1.1). Catalysed by L-seryl-tRNA(Ser) seleniumtransferase: YE3780, selA (YE4131).
  Selenate => Adenylyl selenate. ATP + Selenate <=> Diphosphate + Adenylyl selenate (R04929, EC 2.7.7.4). Catalysed by sulfate adenylyltransferase subunit 1: cysN (YE0763); sulfate adenylyltransferase subunit 2: cysD (YE0762).
  Se-Methyl-L-selenocysteine => Methaneselenol. Se-Methyl-L-selenocysteine + H2O <=> Pyruvate + Ammonia + Methaneselenol (R09366, EC 4.4.1.1). Catalysed by cystathionine gamma-lyase: uptH (YE1469).
  L-Selenocysteine => L-Selenocystathionine. O-Phosphorylhomoserine + L-Selenocysteine <=> L-Selenocystathionine + Orthophosphate (R04944, EC 2.5.1.48). Catalysed by cystathionine gamma-synthase: metB (YE0111).
  L-Selenocystathionine => Selenohomocysteine. L-Selenocystathionine + H2O <=> Selenohomocysteine + Ammonia + Pyruvate (R04941, EC 4.4.1.13). Catalysed by cysteine-S-conjugate beta-lyase: metC (YE3647); cysteine-S-conjugate beta-lyase: YE2010.
  Selenohomocysteine => L-Selenomethionine. Selenohomocysteine + 5-Methyltetrahydropteroyltri-L-glutamate <=> L-Selenomethionine + Tetrahydropteroyltri-L-glutamate (R09365, EC 2.1.1.13, 2.1.1.14). Catalysed by 5-methyltetrahydrofolate--homocysteine methyltransferase: metH (YE3875); 5-methyltetrahydropteroyltriglutamate--homocysteine methyltransferase: metE (YE0249).
  L-Selenomethionine => Methaneselenol. L-Selenomethionine + H2O <=> Methaneselenol + Ammonia + 2-Oxobutanoate (R04770, EC 4.4.1.1). Catalysed by cystathionine gamma-lyase: uptH.
  L-Selenomethionine => Selenomethionyl-tRNA(Met). ATP + L-Selenomethionine + tRNA(Met) <=> AMP + Diphosphate + Selenomethionyl-tRNA(Met) (R04773, EC 6.1.1.10). Catalysed by methionyl-tRNA synthetase: metG (YE2785).
  L-Selenocysteine => L-Selenocystathionine. O-Succinyl-L-homoserine + L-Selenocysteine <=> L-Selenocystathionine + Succinate (R04946, EC 2.5.1.48). Catalysed by cystathionine gamma-synthase: metB.
  Selenite => Hydrogen selenide. Hydrogen selenide + 3 NADP+ + 3 H2O <=> Selenite + 3 NADPH + 5 H+ (R03596, EC 1.8.1.9). Catalysed by thioredoxin reductase (NADPH): trxB (YE1523).
  Methylselenic acid => Methaneselenol. 2 NADPH + 2 H+ + Methylselenic acid <=> 2 NADP+ + 2 H2O + Methaneselenol (R09372, EC 1.8.1.9). Catalysed by thioredoxin reductase (NADPH): trxB.
